Model Exported from COBRA Toolbox (ashi198/GSMM_internship): Tyrosine metabolism
Organism: an organism or community that the file does not name
30 reactions and 31 genes.

1. succinate-semialdehyde:NAD+ oxidoreductase
   H2O + NAD+ + Succinate semialdehyde ⇌ NADH + Succinate + H+  (unknownCompartment1)
   Genes: WP_102296976.1 or WP_102300153.1 or WP_102295481.1
   Note: Included by getKEGGModelForOrganism (using HMMs)

2. succinate-semialdehyde:NADP+ oxidoreductase
   H2O + NADP+ + Succinate semialdehyde ⇌ NADPH + Succinate + H+  (unknownCompartment1)
   Genes: WP_102296976.1 or WP_102300153.1 or WP_102295481.1
   Note: Included by getKEGGModelForOrganism (using HMMs)

3. L-tyrosine phenol-lyase (deaminating; pyruvate-forming)
   H2O + L-Tyrosine ⇌ Ammonia + Pyruvate + Phenol  (unknownCompartment1)
   Genes: WP_102297592.1 or WP_099166145.1
   Note: Included by getKEGGModelForOrganism (using HMMs)

4. 3-fumarylpyruvate fumarylhydrolase
   H2O + 3-Fumarylpyruvate ⇌ Pyruvate + Fumarate  (unknownCompartment1)
   Genes: WP_017111771.1
   Note: Included by getKEGGModelForOrganism (using HMMs)

5. 2,4-dihydroxyhept-2-enedioate succinate-semialdehyde-lyase (pyruvate-forming)
   Pyruvate + Succinate semialdehyde ⇌ 2,4-Dihydroxyhept-2-enedioate  (unknownCompartment1)
   Genes: WP_017111908.1
   Note: Included by getKEGGModelForOrganism (using HMMs)

6. 4-fumarylacetoacetate fumarylhydrolase
   Fumarate + Acetoacetate ⇌ H2O + 4-Fumarylacetoacetate  (unknownCompartment1)
   Genes: WP_102299160.1
   Note: Included by getKEGGModelForOrganism (using HMMs)

7. 4-Maleylacetoacetate cis-trans-isomerase
   4-Maleylacetoacetate ⇌ 4-Fumarylacetoacetate  (unknownCompartment1)
   Genes: WP_102299162.1
   Note: Included by getKEGGModelForOrganism (using HMMs)

8. L-tyrosine:2-oxoglutarate aminotransferase
   2-Oxoglutarate + L-Tyrosine ⇌ L-Glutamate + 3-(4-Hydroxyphenyl)pyruvate  (unknownCompartment1)
   Genes: WP_017110067.1 or WP_102299537.1 or WP_017108210.1 or WP_065105784.1 or WP_102295757.1
   Note: Included by getKEGGModelForOrganism (using HMMs)

9. 4-Hydroxyphenylpyruvate:oxygen oxidoreductase (hydroxylating,decarboxylating)
   Oxygen + 3-(4-Hydroxyphenyl)pyruvate ⇌ CO2 + Homogentisate  (unknownCompartment1)
   Genes: WP_017100488.1
   Note: Included by getKEGGModelForOrganism (using HMMs)

10. Homogentisate:oxygen 1,2-oxidoreductase (decyclizing)
   Oxygen + Homogentisate ⇌ 4-Maleylacetoacetate  (unknownCompartment1)
   Genes: WP_026084256.1
   Note: Included by getKEGGModelForOrganism (using HMMs)

11. (R)-3-(4-hydroxyphenyl)lactate:NAD+ 2-oxidoreductase
   NAD+ + (R)-3-(4-Hydroxyphenyl)lactate ⇌ NADH + H+ + 3-(4-Hydroxyphenyl)pyruvate  (unknownCompartment1)
   Genes: WP_017081793.1 or WP_009845879.1
   Note: Included by getKEGGModelForOrganism (using HMMs)

12. (R)-3-(4-hydroxyphenyl)lactate:NADP+ 2-oxidoreductase
   NADP+ + (R)-3-(4-Hydroxyphenyl)lactate ⇌ NADPH + H+ + 3-(4-Hydroxyphenyl)pyruvate  (unknownCompartment1)
   Genes: WP_009845879.1
   Note: Included by getKEGGModelForOrganism (using HMMs)

13. L-tyrosine carboxy-lyase (tyramine-forming)
   L-Tyrosine ⇌ CO2 + Tyramine  (unknownCompartment1)
   Genes: WP_198592804.1 or WP_102336576.1
   Note: Included by getKEGGModelForOrganism (using HMMs)

14. L-tyrosine ammonia-lyase (trans-p-hydroxycinnamate-forming)
   L-Tyrosine ⇌ Ammonia + 4-Coumarate  (unknownCompartment1)
   Genes: WP_032501161.1 or WP_065104919.1
   Note: Included by getKEGGModelForOrganism (using HMMs)

15. 3,4-Dihydroxy-L-phenylalanine carboxy-lyase
   3,4-Dihydroxy-L-phenylalanine ⇌ CO2 + Dopamine  (unknownCompartment1)
   Genes: WP_198592804.1
   Note: Included by getKEGGModelForOrganism (using HMMs)

16. 3,4-dihydroxyphenylacetaldehyde:NAD+ oxidoreductase
   H2O + NAD+ + 3,4-Dihydroxyphenylacetaldehyde ⇌ NADH + H+ + 3,4-Dihydroxyphenylacetate  (unknownCompartment1)
   Genes: WP_102296976.1 or WP_102298609.1 or WP_102300153.1 or WP_102300352.1 or WP_102296964.1
   Note: Included by getKEGGModelForOrganism (using HMMs)

17. 3,4-Dihydroxyphenylacetaldehyde:NADP+ oxidoreductase
   H2O + NADP+ + 3,4-Dihydroxyphenylacetaldehyde ⇌ NADPH + H+ + 3,4-Dihydroxyphenylacetate  (unknownCompartment1)
   Genes: WP_102300352.1 or WP_102296964.1
   Note: Included by getKEGGModelForOrganism (using HMMs)

18. 3-Maleylpyruvate cis-trans-isomerase
   Maleylpyruvate ⇌ 3-Fumarylpyruvate  (unknownCompartment1)
   Genes: WP_102299162.1
   Note: Included by getKEGGModelForOrganism (using HMMs)

19. 4-Hydroxyphenylethanol:NAD+ oxidoreductase
   NAD+ + 4-Hydroxyphenylethanol ⇌ NADH + H+ + 4-Hydroxyphenylacetaldehyde  (unknownCompartment1)
   Genes: WP_017064961.1
   Note: Included by getKEGGModelForOrganism (using HMMs)

20. 4-hydroxyphenylacetaldehyde:NAD+ oxidoreductase
   H2O + NAD+ + 4-Hydroxyphenylacetaldehyde ⇌ NADH + H+ + 4-Hydroxyphenylacetate  (unknownCompartment1)
   Genes: WP_102296976.1 or WP_102298609.1 or WP_102300153.1 or WP_102300352.1 or WP_102296964.1
   Note: Included by getKEGGModelForOrganism (using HMMs)

21. 4-Hydroxyphenylacetaldehyde:NADP+ oxidoreductase
   H2O + NADP+ + 4-Hydroxyphenylacetaldehyde ⇌ NADPH + H+ + 4-Hydroxyphenylacetate  (unknownCompartment1)
   Genes: WP_102300352.1 or WP_102296964.1
   Note: Included by getKEGGModelForOrganism (using HMMs)

22. 5-carboxymethyl-2-hydroxymuconic-semialdehyde:NAD+ oxidoreductase
   H2O + NAD+ + 2-Hydroxy-5-carboxymethylmuconate semialdehyde ⇌ NADH + H+ + 5-Carboxymethyl-2-hydroxymuconate  (unknownCompartment1)
   Genes: WP_102296976.1 or WP_102298609.1 or WP_102300153.1
   Note: Included by getKEGGModelForOrganism (using HMMs)

23. 5-Carboxymethyl-2-hydroxymuconate delta2,delta4-2-oxo,delta3-isomerase
   5-Carboxymethyl-2-hydroxymuconate ⇌ 5-Carboxy-2-oxohept-3-enedioate  (unknownCompartment1)
   Genes: WP_017077592.1
   Note: Included by getKEGGModelForOrganism (using HMMs)

24. 3,4-dihydroxyphenylethyleneglycol:NAD+ oxidoreductase
   NAD+ + 3,4-Dihydroxyphenylethyleneglycol ⇌ NADH + H+ + 3,4-Dihydroxymandelaldehyde  (unknownCompartment1)
   Genes: WP_017064961.1 or WP_102295583.1 or WP_004730216.1 or WP_009845589.1 or WP_017105552.1
   Note: Included by getKEGGModelForOrganism (using HMMs)

25. 3,4-Dihydroxymandelaldehyde:NAD+ oxidoreductase
   H2O + NAD+ + 3,4-Dihydroxymandelaldehyde ⇌ NADH + H+ + 3,4-Dihydroxymandelate  (unknownCompartment1)
   Genes: WP_102300352.1 or WP_102296964.1
   Note: Included by getKEGGModelForOrganism (using HMMs)

26. 3,4-Dihydroxymandelaldehyde:NADP+ oxidoreductase
   H2O + NADP+ + 3,4-Dihydroxymandelaldehyde ⇌ NADPH + H+ + 3,4-Dihydroxymandelate  (unknownCompartment1)
   Genes: WP_102300352.1 or WP_102296964.1
   Note: Included by getKEGGModelForOrganism (using HMMs)

27. 3-Methoxy-4-hydroxyphenylacetaldehyde:NAD+ oxidoreductase
   H2O + NAD+ + 3-Methoxy-4-hydroxyphenylacetaldehyde ⇌ NADH + H+ + Homovanillate  (unknownCompartment1)
   Genes: WP_102300352.1 or WP_102296964.1
   Note: Included by getKEGGModelForOrganism (using HMMs)

28. 3-Methoxy-4-hydroxyphenylacetaldehyde:NADP+ oxidoreductase
   H2O + NADP+ + 3-Methoxy-4-hydroxyphenylacetaldehyde ⇌ NADPH + H+ + Homovanillate  (unknownCompartment1)
   Genes: WP_102300352.1 or WP_102296964.1
   Note: Included by getKEGGModelForOrganism (using HMMs)

29. 3-Methoxy-4-hydroxyphenylglycolaldehyde:NAD+ oxidoreductase
   H2O + NAD+ + 3-Methoxy-4-hydroxyphenylglycolaldehyde ⇌ NADH + H+ + 3-Methoxy-4-hydroxymandelate  (unknownCompartment1)
   Genes: WP_102300352.1 or WP_102296964.1
   Note: Included by getKEGGModelForOrganism (using HMMs)

30. 3-Methoxy-4-hydroxyphenylglycolaldehyde:NADP+ oxidoreductase
   H2O + NADP+ + 3-Methoxy-4-hydroxyphenylglycolaldehyde ⇌ NADPH + H+ + 3-Methoxy-4-hydroxymandelate  (unknownCompartment1)
   Genes: WP_102300352.1 or WP_102296964.1
   Note: Included by getKEGGModelForOrganism (using HMMs)

Genes: WP_102296976.1, WP_102300153.1, WP_102295481.1, WP_102297592.1, WP_099166145.1, WP_017110067.1, WP_102299537.1, WP_017108210.1, WP_065105784.1, WP_102295757.1, WP_198592804.1, WP_102336576.1, WP_032501161.1, WP_065104919.1, WP_017111771.1, WP_102299160.1, WP_017111908.1, WP_026084256.1, WP_017100488.1, WP_102298609.1, WP_102300352.1, WP_102296964.1, WP_102299162.1, WP_017081793.1, WP_009845879.1, WP_017064961.1, WP_017077592.1, WP_102295583.1, WP_004730216.1, WP_009845589.1, WP_017105552.1